One subsystem of Brevundimonas-naejangsanensis (paromita98/RECONSTRUCTION-OF-GENOME-SCALE-METABOLIC-MODEL), a genome-scale metabolic model of Brevundimonas naejangsanensis: 5 reactions.

reaction | equation | compartment | EC | gene rule | PMID
alpha,alpha-Trehalose glucohydrolase | H2O + TRHL -> 2 D-Glucose | cytosol | 3.2.1.28 | - | -
D-glucose 1-epimerase | D-Glucose <-> beta-D-Glucose | cytosol | 5.1.3.3 | - | -
aldose-1-epimerase | beta D-Galactose <-> Galactose | cytosol | 5.1.3.3 | - | -
R06103 | H2O + TRHL -> 2 ALPHA-D-GLUCOSE | cytosol | 3.2.1.28 | - | -
Trehalase | H2O + TRHL -> 2 beta-D-Glucose | cytosol | 3.2.1.28 | - | -

Subsystem: trehalose degradation VI (periplasmic)